Pathway: Biosynthesis of secondary metabolites - Rhodopseudomonas palustris HaA2 (part 3 of 3)
KEGG pathway rpb01110
Organism: Rhodopseudomonas palustris HaA2 (Prokaryotes > Bacteria > Alphaproteobacteria > Rhodopseudomonas)
Genes are placed on KEGG's reference pathway by orthology. The organism may not use every step.

Further reactions:
- Phosphatidylserine <=> Phosphatidylethanolamine. Phosphatidylserine <=> Phosphatidylethanolamine + CO2 (R02055, EC 4.1.1.65). Catalysed by phosphatidylserine decarboxylase: RPB_3367.
- Phosphatidate <=> CDP-diacylglycerol. CTP + Phosphatidate <=> Diphosphate + CDP-diacylglycerol (R01799, EC 2.7.7.41). Catalysed by phosphatidate cytidylyltransferase: RPB_2823.
- CDP-diacylglycerol <=> Phosphatidylcholine. CDP-diacylglycerol + Choline <=> CMP + Phosphatidylcholine (R05794, EC 2.7.8.24). Catalysed by phosphatidylcholine synthase: RPB_2842.
- Phosphatidate <=> 1-Acyl-sn-glycerol 3-phosphate. Phosphatidate + CoA <=> 1-Acyl-sn-glycerol 3-phosphate + Acyl-CoA (R02241, EC 2.3.1.51). Catalysed by 1-acyl-sn-glycerol-3-phosphate acyltransferase: RPB_0837.
- 1,2-Diacyl-sn-glycerol <=> Phosphatidate. ATP + 1,2-Diacyl-sn-glycerol <=> ADP + Phosphatidate (R02240, EC 2.7.1.107). Catalysed by diacylglycerol kinase (ATP): RPB_3382.
- Phosphatidylethanolamine <=> Phosphatidyl-N-methylethanolamine. S-Adenosyl-L-methionine + Phosphatidylethanolamine <=> S-Adenosyl-L-homocysteine + Phosphatidyl-N-methylethanolamine (R02056, EC 2.1.1.17). Catalysed by phosphatidylethanolamine/phosphatidyl-N-methylethanolamine N-methyltransferase: RPB_0431, RPB_4115.
- Phosphatidyl-N-methylethanolamine <=> Phosphatidyl-N-dimethylethanolamine. S-Adenosyl-L-methionine + Phosphatidyl-N-methylethanolamine <=> S-Adenosyl-L-homocysteine + Phosphatidyl-N-dimethylethanolamine (R03424, EC 2.1.1.71). Catalysed by phosphatidylethanolamine/phosphatidyl-N-methylethanolamine N-methyltransferase: RPB_0431, RPB_4115.
- Phosphatidyl-N-dimethylethanolamine <=> Phosphatidylcholine. S-Adenosyl-L-methionine + Phosphatidyl-N-dimethylethanolamine <=> S-Adenosyl-L-homocysteine + Phosphatidylcholine (R01320, EC 2.1.1.71). Catalysed by phosphatidylethanolamine/phosphatidyl-N-methylethanolamine N-methyltransferase: RPB_0431, RPB_4115.
- ADP <=> ATP. ATP + NDP <=> ADP + Nucleoside triphosphate (R00331, EC 2.7.4.6). Catalysed by nucleoside-diphosphate kinase: RPB_2485.
- L-Ornithine <=> L-Glutamate 5-semialdehyde. L-Ornithine + 2-Oxoglutarate <=> L-Glutamate 5-semialdehyde + L-Glutamate (R00667, EC 2.6.1.13). Catalysed by ornithine--oxo-acid transaminase: RPB_1731.
- L-Glutamate 5-semialdehyde <=> L-Glutamyl 5-phosphate. L-Glutamate 5-semialdehyde + Orthophosphate + NADP+ <=> L-Glutamyl 5-phosphate + NADPH + H+ (R03313, EC 1.2.1.41). Catalysed by glutamate-5-semialdehyde dehydrogenase: RPB_0253.
- N-Acetyl-L-glutamate 5-semialdehyde <=> N-Acetyl-L-glutamate 5-phosphate. N-Acetyl-L-glutamate 5-semialdehyde + Orthophosphate + NADP+ <=> N-Acetyl-L-glutamate 5-phosphate + NADPH + H+ (R03443, EC 1.2.1.38). Catalysed by N-acetyl-gamma-glutamyl-phosphate reductase: RPB_2972.
- L-Ornithine <=> Putrescine. L-Ornithine <=> Putrescine + CO2 (R00670, EC 4.1.1.17). Catalysed by ornithine decarboxylase: RPB_4547.
- N-Methylputrescine <=> 1-Methylpyrrolinium. N-Methylputrescine + Oxygen + H+ <=> 1-Methylpyrrolinium + Hydrogen peroxide + Ammonia (R04027, EC 1.4.3.21). Catalysed by primary-amine oxidase: RPB_1133.
- sn-Glycerol 3-phosphate <=> Glycerone phosphate. sn-Glycerol 3-phosphate + NAD+ <=> Glycerone phosphate + NADH + H+ (R00842, EC 1.1.1.94). Catalysed by glycerol-3-phosphate dehydrogenase (NAD(P)+): RPB_0316.
- sn-Glycerol 3-phosphate <=> Glycerone phosphate. sn-Glycerol 3-phosphate + NADP+ <=> Glycerone phosphate + NADPH + H+ (R00844, EC 1.1.1.94). Catalysed by glycerol-3-phosphate dehydrogenase (NAD(P)+): RPB_0316.
- sn-Glycerol 3-phosphate <=> Glycerone phosphate. sn-Glycerol 3-phosphate + FAD <=> Glycerone phosphate + FADH2 (R00848, EC 1.1.5.3). Catalysed by glycerol-3-phosphate dehydrogenase: RPB_4217.
- sn-Glycerol 3-phosphate <=> 1-Acyl-sn-glycerol 3-phosphate. Acyl phosphate + sn-Glycerol 3-phosphate <=> 1-Acyl-sn-glycerol 3-phosphate + Orthophosphate (R12241, EC 2.3.1.275). Catalysed by acyl phosphate:glycerol-3-phosphate acyltransferase: RPB_2422.
- D-Ribulose 5-phosphate <=> D-Xylulose 5-phosphate (R01529, EC 5.1.3.1). Catalysed by ribulose-phosphate 3-epimerase: RPB_3689.
- 2-Polyprenyl-6-methoxyphenol <=> 2-Polyprenyl-6-methoxy-1,4-benzoquinone. 2-Polyprenyl-6-methoxyphenol + Oxygen <=> 2-Polyprenyl-6-methoxy-1,4-benzoquinone + H2O (R08773, EC 1.14.13.-). Catalysed by 2-octaprenyl-6-methoxyphenol hydroxylase: RPB_0369, RPB_2843.
- 2-Polyprenyl-6-methoxy-1,4-benzoquinone <=> 2-Polyprenyl-3-methyl-6-methoxy-1,4-benzoquinone. 2-Polyprenyl-6-methoxy-1,4-benzoquinone + S-Adenosyl-L-methionine <=> 2-Polyprenyl-3-methyl-6-methoxy-1,4-benzoquinone + S-Adenosyl-L-homocysteine (R08774). Catalysed by demethylmenaquinone methyltransferase / 2-methoxy-6-polyprenyl-1,4-benzoquinol methylase: RPB_0620.
- D-Fructose 6-phosphate <=> D-Fructose 1,6-bisphosphate. ATP + D-Fructose 6-phosphate <=> ADP + D-Fructose 1,6-bisphosphate (R00756, EC 2.7.1.11). Catalysed by 6-phosphofructokinase 2: RPB_0444.
- D-Fructose 1,6-bisphosphate <=> Glycerone phosphate + D-Glyceraldehyde 3-phosphate (R01068, EC 4.1.2.13). Catalysed by fructose-bisphosphate aldolase, class I: RPB_4471; fructose-bisphosphate aldolase, class II: RPB_0950.
- D-Glyceraldehyde 3-phosphate <=> Glycerone phosphate (R01015, EC 5.3.1.1). Catalysed by triosephosphate isomerase (TIM): RPB_2795.
- D-Glyceraldehyde 3-phosphate <=> 3-Phospho-D-glyceroyl phosphate. D-Glyceraldehyde 3-phosphate + Orthophosphate + NAD+ <=> 3-Phospho-D-glyceroyl phosphate + NADH + H+ (R01061, EC 1.2.1.12). Catalysed by glyceraldehyde 3-phosphate dehydrogenase (phosphorylating): RPB_4467.
- D-Glyceraldehyde 3-phosphate + D-Fructose 6-phosphate <=> D-Erythrose 4-phosphate + D-Xylulose 5-phosphate. D-Fructose 6-phosphate + D-Glyceraldehyde 3-phosphate <=> D-Erythrose 4-phosphate + D-Xylulose 5-phosphate (R01067, EC 2.2.1.1). Catalysed by transketolase: RPB_0949, RPB_4466.
- D-Glyceraldehyde 3-phosphate + Sedoheptulose 7-phosphate <=> D-Xylulose 5-phosphate + D-Ribose 5-phosphate. Sedoheptulose 7-phosphate + D-Glyceraldehyde 3-phosphate <=> D-Ribose 5-phosphate + D-Xylulose 5-phosphate (R01641, EC 2.2.1.1). Catalysed by transketolase: RPB_0949, RPB_4466.
- D-Ribose 5-phosphate <=> 5-Phospho-alpha-D-ribose 1-diphosphate. ATP + D-Ribose 5-phosphate <=> AMP + 5-Phospho-alpha-D-ribose 1-diphosphate (R01049, EC 2.7.6.1). Catalysed by ribose-phosphate pyrophosphokinase: RPB_4168.
- D-Ribose 5-phosphate <=> D-Ribulose 5-phosphate (R01056, EC 5.3.1.6). Catalysed by ribose 5-phosphate isomerase A: RPB_3386.
- D-Glyceraldehyde 3-phosphate + Sedoheptulose 7-phosphate <=> D-Erythrose 4-phosphate + D-Fructose 6-phosphate. Sedoheptulose 7-phosphate + D-Glyceraldehyde 3-phosphate <=> D-Erythrose 4-phosphate + D-Fructose 6-phosphate (R08575, EC 2.2.1.2). Catalysed by transaldolase / glucose-6-phosphate isomerase: RPB_1892.
- D-Fructose 6-phosphate <=> D-Fructose 1,6-bisphosphate. D-Fructose 1,6-bisphosphate + H2O <=> D-Fructose 6-phosphate + Orthophosphate (R00762, EC 3.1.3.11). Catalysed by fructose-1,6-bisphosphatase I: RPB_0947; fructose-1,6-bisphosphatase II / sedoheptulose-1,7-bisphosphatase: RPB_2965.
- 2-Oxoadipate <=> Glutaryl-CoA. 2-Oxoadipate + CoA + NAD+ <=> Glutaryl-CoA + CO2 + NADH + H+ (R01933, EC 1.2.1.-). Catalysed by dihydrolipoyl dehydrogenase: RPB_0274, RPB_2766; 2-oxoglutarate dehydrogenase E2 component (dihydrolipoamide succinyltransferase): RPB_0277.
- Glutaryl-CoA <=> Crotonoyl-CoA. Glutaryl-CoA + Electron-transferring flavoprotein <=> Crotonoyl-CoA + Reduced electron-transferring flavoprotein + CO2 (R02488, EC 1.3.8.6). Catalysed by glutaryl-CoA dehydrogenase: RPB_1162.
- Indole <=> L-Tryptophan. L-Serine + Indole <=> L-Tryptophan + H2O (R00674, EC 4.2.1.20). Catalysed by tryptophan synthase alpha chain: RPB_0634; tryptophan synthase beta chain: RPB_0635; tryptophan synthase beta chain: RPB_3714.
- S-Adenosyl-L-methionine <=> S-Adenosylmethioninamine. S-Adenosyl-L-methionine + H+ <=> S-Adenosylmethioninamine + CO2 (R00178, EC 4.1.1.50). Catalysed by S-adenosylmethionine decarboxylase: RPB_2045.
- L-Arginine <=> Urea + L-Ornithine. L-Arginine + H2O <=> L-Ornithine + Urea (R00551, EC 3.5.3.1). Catalysed by arginase: RPB_0842.
- Urea-1-carboxylate <=> CO2. Urea-1-carboxylate + H2O <=> 2 CO2 + 2 Ammonia (R00005, EC 3.5.1.54). Catalysed by allophanate hydrolase: RPB_1484, RPB_4057.
- Propanoyl-CoA <=> (S)-Methylmalonyl-CoA. ATP + Propanoyl-CoA + HCO3- <=> ADP + Orthophosphate + (S)-Methylmalonyl-CoA (R01859, EC 6.4.1.3). Catalysed by propionyl-CoA carboxylase alpha subunit: RPB_2367; propionyl-CoA carboxylase beta subunit: RPB_2342.
- Prephenate <=> 3-(4-Hydroxyphenyl)pyruvate. Prephenate + NAD+ <=> 3-(4-Hydroxyphenyl)pyruvate + CO2 + NADH + H+ (R01728, EC 1.3.1.12). Catalysed by cyclohexadieny/prephenate dehydrogenase: RPB_4255.
- Isocitrate <=> Oxalosuccinate. Isocitrate + NADP+ <=> Oxalosuccinate + NADPH + H+ (R01899, EC 1.1.1.42). Catalysed by isocitrate dehydrogenase: RPB_3732.
- Oxalosuccinate <=> 2-Oxoglutarate. Oxalosuccinate <=> 2-Oxoglutarate + CO2 (R00268, EC 1.1.1.42). Catalysed by isocitrate dehydrogenase: RPB_3732.
- (S)-Malate <=> Fumarate. (S)-Malate <=> Fumarate + H2O (R01082, EC 4.2.1.2). Catalysed by fumarate hydratase, class I: RPB_3762; fumarate hydratase, class II: RPB_2030.
- D-Glucose 1-phosphate <=> alpha-D-Glucose 6-phosphate (R00959, EC 5.4.2.2). Catalysed by phosphoglucomutase: RPB_4039; phosphomannomutase / phosphoglucomutase: RPB_1523.
- alpha-D-Glucose 6-phosphate <=> beta-D-Glucose 6-phosphate (R02739, EC 5.3.1.9). Catalysed by transaldolase / glucose-6-phosphate isomerase: RPB_1892.
- beta-D-Glucose 6-phosphate <=> D-Glucono-1,5-lactone 6-phosphate. beta-D-Glucose 6-phosphate + NADP+ <=> D-Glucono-1,5-lactone 6-phosphate + NADPH + H+ (R02736, EC 1.1.1.363, 1.1.1.49). Catalysed by glucose-6-phosphate 1-dehydrogenase: RPB_1890.
- D-Glucono-1,5-lactone 6-phosphate <=> 6-Phospho-D-gluconate. D-Glucono-1,5-lactone 6-phosphate + H2O <=> 6-Phospho-D-gluconate (R02035, EC 3.1.1.31). Catalysed by 6-phosphogluconolactonase: RPB_1889.
- 6-Phospho-D-gluconate <=> D-Ribulose 5-phosphate. 6-Phospho-D-gluconate + NADP+ <=> D-Ribulose 5-phosphate + CO2 + NADPH + H+ (R01528, EC 1.1.1.44). Catalysed by 6-phosphogluconate dehydrogenase: RPB_1891.
- 6-Phospho-D-gluconate <=> D-Ribulose 5-phosphate. 6-Phospho-D-gluconate + NAD+ <=> D-Ribulose 5-phosphate + CO2 + NADH + H+ (R10221, EC 1.1.1.343). Catalysed by 6-phosphogluconate dehydrogenase: RPB_1891.
- beta-D-Glucose 6-phosphate <=> D-Glucono-1,5-lactone 6-phosphate. beta-D-Glucose 6-phosphate + NAD+ <=> D-Glucono-1,5-lactone 6-phosphate + NADH + H+ (R10907, EC 1.1.1.363). Catalysed by glucose-6-phosphate 1-dehydrogenase: RPB_1890.
- alpha-D-Glucose 6-phosphate <=> beta-D-Fructose 6-phosphate (R02740, EC 5.3.1.9). Catalysed by transaldolase / glucose-6-phosphate isomerase: RPB_1892.
- alpha-D-Glucose 6-phosphate <=> D-Fructose 6-phosphate (R13199, EC 5.3.1.9). Catalysed by transaldolase / glucose-6-phosphate isomerase: RPB_1892.
- D-Glucose 1-phosphate <=> D-Glucose 6-phosphate (R08639, EC 5.4.2.2). Catalysed by phosphoglucomutase: RPB_4039; phosphomannomutase / phosphoglucomutase: RPB_1523.
- D-Glucono-1,5-lactone <=> D-Gluconic acid. D-Glucono-1,5-lactone + H2O <=> D-Gluconic acid (R01519, EC 3.1.1.17). Catalysed by gluconolactonase: RPB_1903.
- D-Gluconic acid <=> 6-Phospho-D-gluconate. ATP + D-Gluconic acid <=> ADP + 6-Phospho-D-gluconate (R01737, EC 2.7.1.12). Catalysed by gluconokinase: RPB_1888.
- D-Glucose <=> D-Glucono-1,5-lactone. D-Glucose + Ubiquinone <=> D-Glucono-1,5-lactone + Ubiquinol (R06620, EC 1.1.5.2). Catalysed by quinoprotein glucose dehydrogenase: RPB_3211.
- D-Glucose 6-phosphate <=> D-Fructose 6-phosphate (R00771, EC 5.3.1.9). Catalysed by transaldolase / glucose-6-phosphate isomerase: RPB_1892.
- 1D-myo-Inositol 3-phosphate <=> myo-Inositol. 1D-myo-Inositol 3-phosphate + H2O <=> myo-Inositol + Orthophosphate (R01187, EC 3.1.3.25). Catalysed by myo-inositol-1(or 4)-monophosphatase: RPB_1853, RPB_4474.
- Starch <=> D-Glucose 1-phosphate. Starch + Orthophosphate <=> Amylose + D-Glucose 1-phosphate (R02111, EC 2.4.1.1). Catalysed by glycogen phosphorylase: RPB_0844; 4-alpha-glucanotransferase: RPB_1885.
- Starch <=> Maltose + Dextrin. Starch <=> Dextrin + Maltose (R02112, EC 3.2.1.1). Catalysed by maltose alpha-D-glucosyltransferase / alpha-amylase: RPB_1883.
- Maltodextrin <=> Maltose. Maltodextrin + H2O <=> Maltose (R11262, EC 3.2.1.1). Catalysed by maltose alpha-D-glucosyltransferase / alpha-amylase: RPB_1883.
- 1-Hydroxy-1,2-dihydrolycopene <=> 3,4-Dihydroanhydrorhodovibrin. 1-Hydroxy-1,2-dihydrolycopene + S-Adenosyl-L-methionine <=> 3,4-Dihydroanhydrorhodovibrin + S-Adenosyl-L-homocysteine (R07527, EC 2.1.1.210). Catalysed by demethylspheroidene O-methyltransferase: RPB_4003.
- 3,4-Dihydroanhydrorhodovibrin <=> 3',4'-Dihydrorhodovibrin. 3,4-Dihydroanhydrorhodovibrin + H2O <=> 3',4'-Dihydrorhodovibrin (R07528, EC 4.2.1.131). Catalysed by carotenoid 1,2-hydratase: RPB_4006.
- 3',4'-Dihydrorhodovibrin <=> 3,4,3',4'-Tetrahydrospirilloxanthin. 3',4'-Dihydrorhodovibrin + S-Adenosyl-L-methionine <=> 3,4,3',4'-Tetrahydrospirilloxanthin + S-Adenosyl-L-homocysteine (R07529, EC 2.1.1.210). Catalysed by demethylspheroidene O-methyltransferase: RPB_4003.
- L-Homoserine <=> O-Succinyl-L-homoserine. Succinyl-CoA + L-Homoserine <=> CoA + O-Succinyl-L-homoserine (R01777, EC 2.3.1.46). Catalysed by homoserine O-acetyltransferase/O-succinyltransferase: RPB_4252; homoserine O-succinyltransferase/O-acetyltransferase: RPB_1002.
- Succinate <=> Succinyl-CoA. ATP + Succinate + CoA <=> ADP + Orthophosphate + Succinyl-CoA (R00405, EC 6.2.1.5). Catalysed by succinyl-CoA synthetase alpha subunit: RPB_0279; succinyl-CoA synthetase beta subunit: RPB_0280.
- Succinate <=> Fumarate. Quinone + Succinate <=> Hydroquinone + Fumarate (R02164, EC 1.3.5.1). Catalysed by succinate dehydrogenase flavoprotein subunit: RPB_0325; succinate dehydrogenase iron-sulfur subunit: RPB_0324; succinate dehydrogenase cytochrome b subunit: RPB_0327; succinate dehydrogenase membrane anchor subunit: RPB_0326.
- Succinate <=> Succinyl-CoA. Succinyl-CoA + Acetate <=> Acetyl-CoA + Succinate (R10343, EC 2.8.3.18). Catalysed by succinyl-CoA:acetate CoA-transferase: RPB_0503.
- L-Threonine <=> Glycine. L-Threonine <=> Glycine + Acetaldehyde (R00751, EC 4.1.2.48). Catalysed by threonine aldolase: RPB_3700, RPB_4433.
- L-Threonine <=> 2-Oxobutanoate. L-Threonine <=> 2-Oxobutanoate + Ammonia (R00996, EC 4.3.1.19). Catalysed by threonine dehydratase: RPB_1623.
- Chlorobactene <=> Hydroxychlorobactene. Chlorobactene + H2O <=> Hydroxychlorobactene (R07543, EC 4.2.1.131). Catalysed by carotenoid 1,2-hydratase: RPB_4006.
- beta-Citronellol <=> (R)-(+)-Citronellal. beta-Citronellol + NAD+ <=> (R)-(+)-Citronellal + NADH + H+ (R10125, EC 1.1.1.-). Catalysed by citronellol/citronellal dehydrogenase: RPB_0022.
- Fe-coproporphyrin III <=> Coproporphyrin III. Fe-coproporphyrin III + 2 H+ <=> Coproporphyrin III + Fe2+ (R11329, EC 4.99.1.9). Catalysed by protoporphyrin/coproporphyrin ferrochelatase: RPB_4542.
- Aminofructose 6-phosphate <=> Iminoerythrose 4-phosphate. Aminofructose 6-phosphate + D-Ribose 5-phosphate <=> Iminoerythrose 4-phosphate + Sedoheptulose 7-phosphate (R06590, EC 2.2.1.1). Catalysed by transketolase: RPB_0949, RPB_4466.
- Cadaverine <=> 5-Aminopentanal. Cadaverine + H2O + Oxygen <=> 5-Aminopentanal + Ammonia + Hydrogen peroxide (R06740, EC 1.4.3.21). Catalysed by primary-amine oxidase: RPB_1133.
- AMP <=> ADP. ATP + AMP <=> 2 ADP (R00127, EC 2.7.4.3). Catalysed by adenylate kinase: RPB_2316.
- IMP <=> 1-(5'-Phosphoribosyl)-5-formamido-4-imidazolecarboxamide. IMP + H2O <=> 1-(5'-Phosphoribosyl)-5-formamido-4-imidazolecarboxamide (R01127, EC 3.5.4.10). Catalysed by phosphoribosylaminoimidazolecarboxamide formyltransferase / IMP cyclohydrolase: RPB_0084.
- IMP <=> Xanthosine 5'-phosphate. IMP + NAD+ + H2O <=> Xanthosine 5'-phosphate + NADH + H+ (R01130, EC 1.1.1.205). Catalysed by IMP dehydrogenase: RPB_3193.
- Xanthosine 5'-phosphate <=> Xanthine. Xanthosine 5'-phosphate + Diphosphate <=> Xanthine + 5-Phospho-alpha-D-ribose 1-diphosphate (R02142, EC 2.4.2.22). Catalysed by xanthine phosphoribosyltransferase: RPB_3213.
- Xanthosine 5'-phosphate <=> Xanthosine. Xanthosine 5'-phosphate + H2O <=> Xanthosine + Orthophosphate (R02719, EC 3.1.3.5). Catalysed by 5'-nucleotidase: RPB_0483, RPB_4457; 5'/3'-nucleotidase: RPB_2739.
- Sulfate <=> Adenylyl sulfate. ATP + Sulfate <=> Diphosphate + Adenylyl sulfate (R00529, EC 2.7.7.4). Catalysed by bifunctional enzyme CysN/CysC: RPB_1042; sulfate adenylyltransferase subunit 2: RPB_1043.
- L-Asparagine <=> L-Aspartate. ATP + L-Aspartate + L-Glutamine + H2O <=> AMP + Diphosphate + L-Asparagine + L-Glutamate (R00578, EC 6.3.5.4). Catalysed by asparagine synthase (glutamine-hydrolysing): RPB_1541, RPB_1548, RPB_2064.
- N-Acetylornithine <=> L-Ornithine. N-Acetylornithine + H2O <=> Acetate + L-Ornithine (R00669, EC 3.5.1.16). Catalysed by acetylornithine deacetylase: RPB_2506, RPB_3135.
- Ethanol <=> Acetaldehyde. Ethanol + NAD+ <=> Acetaldehyde + NADH + H+ (R00754, EC 1.1.1.1). Catalysed by alcohol dehydrogenase: RPB_1148; S-(hydroxymethyl)glutathione dehydrogenase / alcohol dehydrogenase: RPB_3418, RPB_3806; alcohol dehydrogenase, propanol-preferring: RPB_1871, RPB_2474.
- 5-Phosphoribosylamine <=> 5-Phospho-alpha-D-ribose 1-diphosphate. 5-Phosphoribosylamine + Diphosphate + L-Glutamate <=> L-Glutamine + 5-Phospho-alpha-D-ribose 1-diphosphate + H2O (R01072, EC 2.4.2.14). Catalysed by amidophosphoribosyltransferase: RPB_2452.
- L-Leucine <=> 4-Methyl-2-oxopentanoate. L-Leucine + 2-Oxoglutarate <=> 4-Methyl-2-oxopentanoate + L-Glutamate (R01090, EC 2.6.1.42). Catalysed by branched-chain amino acid aminotransferase: RPB_0999, RPB_4175.
- Butanoyl-CoA <=> Crotonoyl-CoA. Butanoyl-CoA + FAD <=> FADH2 + Crotonoyl-CoA (R01175, EC 1.3.8.7). Catalysed by acyl-CoA dehydrogenase: RPB_0216, RPB_0559, RPB_0992, RPB_1146, RPB_1238, RPB_2260, RPB_3267, RPB_3601, RPB_3935, RPB_4074, RPB_4102, RPB_4641.
- Phenyllactate <=> Phenylpyruvate. Phenyllactate + NAD+ <=> Phenylpyruvate + NADH + H+ (R01370, EC 1.1.1.237). Catalysed by hydroxycarboxylate dehydrogenase B: RPB_1710.
- Phenyllactate <=> Phenylpyruvate. Phenyllactate + NADP+ <=> Phenylpyruvate + NADPH + H+ (R01371, EC 1.1.1.237). Catalysed by hydroxycarboxylate dehydrogenase B: RPB_1710.
- Apo-[acyl-carrier protein] <=> Acyl-carrier protein. CoA + Apo-[acyl-carrier protein] <=> Adenosine 3',5'-bisphosphate + Acyl-carrier protein (R01625, EC 2.7.8.7). Catalysed by holo-[acyl-carrier protein] synthase: RPB_2610.
- (S)-3-Hydroxybutanoyl-CoA <=> Acetoacetyl-CoA. (S)-3-Hydroxybutanoyl-CoA + NAD+ <=> Acetoacetyl-CoA + NADH + H+ (R01975, EC 1.1.1.35). Catalysed by 3-hydroxyacyl-CoA dehydrogenase / enoyl-CoA hydratase / 3-hydroxybutyryl-CoA epimerase: RPB_4604.
- N-Acetylornithine <=> N-Acetyl-L-glutamate 5-semialdehyde. N-Acetylornithine + 2-Oxoglutarate <=> N-Acetyl-L-glutamate 5-semialdehyde + L-Glutamate (R02283, EC 2.6.1.11). Catalysed by acetylornithine/N-succinyldiaminopimelate aminotransferase: RPB_0783.
- Prunasin <=> Mandelonitrile. Prunasin + H2O <=> Mandelonitrile + D-Glucose (R02558, EC 3.2.1.21). Catalysed by beta-glucosidase: RPB_3627.
- Prunasin <=> Amygdalin. Prunasin + D-Glucose <=> Amygdalin + H2O (R02985, EC 3.2.1.21). Catalysed by beta-glucosidase: RPB_3627.
- (S)-3-Hydroxybutanoyl-CoA <=> Crotonoyl-CoA. (S)-3-Hydroxybutanoyl-CoA <=> Crotonoyl-CoA + H2O (R03026, EC 4.2.1.150, 4.2.1.17). Catalysed by enoyl-CoA hydratase: RPB_3557; short-chain-enoyl-CoA hydratase: RPB_2703; 3-hydroxyacyl-CoA dehydrogenase / enoyl-CoA hydratase / 3-hydroxybutyryl-CoA epimerase: RPB_4604.
- (S)-2-Methylbutanoyl-CoA <=> 2-Methylbut-2-enoyl-CoA. (S)-2-Methylbutanoyl-CoA + Acceptor <=> 2-Methylbut-2-enoyl-CoA + Reduced acceptor (R03172, EC 1.3.8.7). Catalysed by acyl-CoA dehydrogenase: RPB_0216, RPB_0559, RPB_0992, RPB_1146, RPB_1238, RPB_2260, RPB_3267, RPB_3601, RPB_3935, RPB_4074, RPB_4102, RPB_4641.
- (R)-3-(4-Hydroxyphenyl)lactate <=> 3-(4-Hydroxyphenyl)pyruvate. (R)-3-(4-Hydroxyphenyl)lactate + NAD+ <=> 3-(4-Hydroxyphenyl)pyruvate + NADH + H+ (R03337, EC 1.1.1.237). Catalysed by hydroxycarboxylate dehydrogenase B: RPB_1710.
- (R)-3-(4-Hydroxyphenyl)lactate <=> 3-(4-Hydroxyphenyl)pyruvate. (R)-3-(4-Hydroxyphenyl)lactate + NADP+ <=> 3-(4-Hydroxyphenyl)pyruvate + NADPH + H+ (R03339, EC 1.1.1.237). Catalysed by hydroxycarboxylate dehydrogenase B: RPB_1710.
- 5-Phosphoribosylamine <=> 5'-Phosphoribosylglycinamide. ATP + 5-Phosphoribosylamine + Glycine <=> ADP + Orthophosphate + 5'-Phosphoribosylglycinamide (R04144, EC 6.3.4.13). Catalysed by phosphoribosylamine---glycine ligase: RPB_1863.
- 5'-Phosphoribosylglycinamide <=> 5'-Phosphoribosyl-N-formylglycinamide. 10-Formyltetrahydrofolate + 5'-Phosphoribosylglycinamide <=> Tetrahydrofolate + 5'-Phosphoribosyl-N-formylglycinamide (R04325, EC 2.1.2.2). Catalysed by phosphoribosylglycinamide formyltransferase 1: RPB_2488.
- 5'-Phosphoribosyl-N-formylglycinamide <=> 2-(Formamido)-N1-(5'-phosphoribosyl)acetamidine. ATP + 5'-Phosphoribosyl-N-formylglycinamide + L-Glutamine + H2O <=> ADP + Orthophosphate + 2-(Formamido)-N1-(5'-phosphoribosyl)acetamidine + L-Glutamate (R04463, EC 6.3.5.3). Catalysed by phosphoribosylformylglycinamidine synthase subunit PurS: RPB_3718; phosphoribosylformylglycinamidine synthase subunit PurQ / glutaminase: RPB_3716; phosphoribosylformylglycinamidine synthase subunit PurL: RPB_3713.
- 2-(Formamido)-N1-(5'-phosphoribosyl)acetamidine <=> Aminoimidazole ribotide. ATP + 2-(Formamido)-N1-(5'-phosphoribosyl)acetamidine <=> ADP + Orthophosphate + Aminoimidazole ribotide (R04208, EC 6.3.3.1). Catalysed by phosphoribosylformylglycinamidine cyclo-ligase: RPB_2489.
- Aminoimidazole ribotide <=> 5-Carboxyamino-1-(5-phospho-D-ribosyl)imidazole. ATP + Aminoimidazole ribotide + HCO3- <=> ADP + Orthophosphate + 5-Carboxyamino-1-(5-phospho-D-ribosyl)imidazole (R07404, EC 6.3.4.18). Catalysed by 5-(carboxyamino)imidazole ribonucleotide synthase: RPB_1446.
- 5-Carboxyamino-1-(5-phospho-D-ribosyl)imidazole <=> 1-(5-Phospho-D-ribosyl)-5-amino-4-imidazolecarboxylate (R07405, EC 5.4.99.18). Catalysed by 5-(carboxyamino)imidazole ribonucleotide mutase: RPB_1447.
- 1-(5-Phospho-D-ribosyl)-5-amino-4-imidazolecarboxylate <=> 1-(5'-Phosphoribosyl)-5-amino-4-(N-succinocarboxamide)-imidazole. ATP + 1-(5-Phospho-D-ribosyl)-5-amino-4-imidazolecarboxylate + L-Aspartate <=> ADP + Orthophosphate + 1-(5'-Phosphoribosyl)-5-amino-4-(N-succinocarboxamide)-imidazole (R04591, EC 6.3.2.6). Catalysed by phosphoribosylaminoimidazole-succinocarboxamide synthase: RPB_0702, RPB_3719.
- 1-(5'-Phosphoribosyl)-5-amino-4-(N-succinocarboxamide)-imidazole <=> 1-(5'-Phosphoribosyl)-5-amino-4-imidazolecarboxamide. 1-(5'-Phosphoribosyl)-5-amino-4-(N-succinocarboxamide)-imidazole <=> Fumarate + 1-(5'-Phosphoribosyl)-5-amino-4-imidazolecarboxamide (R04559, EC 4.3.2.2). Catalysed by adenylosuccinate lyase: RPB_3693.
- 1-(5'-Phosphoribosyl)-5-amino-4-imidazolecarboxamide <=> 1-(5'-Phosphoribosyl)-5-formamido-4-imidazolecarboxamide. 10-Formyltetrahydrofolate + 1-(5'-Phosphoribosyl)-5-amino-4-imidazolecarboxamide <=> Tetrahydrofolate + 1-(5'-Phosphoribosyl)-5-formamido-4-imidazolecarboxamide (R04560, EC 2.1.2.3). Catalysed by phosphoribosylaminoimidazolecarboxamide formyltransferase / IMP cyclohydrolase: RPB_0084.
- (2S,3S)-3-Hydroxy-2-methylbutanoyl-CoA <=> 2-Methylacetoacetyl-CoA. (2S,3S)-3-Hydroxy-2-methylbutanoyl-CoA + NAD+ <=> 2-Methylacetoacetyl-CoA + NADH + H+ (R04203, EC 1.1.1.35). Catalysed by 3-hydroxyacyl-CoA dehydrogenase / enoyl-CoA hydratase / 3-hydroxybutyryl-CoA epimerase: RPB_4604.
- (2S,3S)-3-Hydroxy-2-methylbutanoyl-CoA <=> 2-Methylbut-2-enoyl-CoA. (2S,3S)-3-Hydroxy-2-methylbutanoyl-CoA <=> 2-Methylbut-2-enoyl-CoA + H2O (R04204, EC 4.2.1.17). Catalysed by enoyl-CoA hydratase: RPB_3557; 3-hydroxyacyl-CoA dehydrogenase / enoyl-CoA hydratase / 3-hydroxybutyryl-CoA epimerase: RPB_4604.
- 2-Octaprenyl-6-methoxy-1,4-benzoquinone <=> 2-Octaprenyl-3-methyl-6-methoxy-1,4-benzoquinone. 2-Octaprenyl-6-methoxy-1,4-benzoquinone + S-Adenosyl-L-methionine <=> 2-Octaprenyl-3-methyl-6-methoxy-1,4-benzoquinone + S-Adenosyl-L-homocysteine (R04990). Catalysed by demethylmenaquinone methyltransferase / 2-methoxy-6-polyprenyl-1,4-benzoquinol methylase: RPB_0620.
- 2-Octaprenyl-3-methyl-5-hydroxy-6-methoxy-1,4-benzoquinone <=> Ubiquinone-8. 2-Octaprenyl-3-methyl-5-hydroxy-6-methoxy-1,4-benzoquinone + S-Adenosyl-L-methionine <=> Ubiquinone-8 + S-Adenosyl-L-homocysteine (R05614, EC 2.1.1.64). Catalysed by 2-polyprenyl-6-hydroxyphenyl methylase / 3-demethylubiquinone-9 3-methyltransferase: RPB_0079.
- Protochlorophyllide <=> Divinylprotochlorophyllide. Divinylprotochlorophyllide + 2 H+ <=> Protochlorophyllide (R06271). Catalysed by divinyl protochlorophyllide a 8-vinyl-reductase: RPB_3864.
- Chlorophyllide <=> Protochlorophyllide. Chlorophyllide + Oxidized ferredoxin + 2 ADP + 2 Orthophosphate <=> Protochlorophyllide + Reduced ferredoxin + 2 ATP + 2 H2O (R06282, EC 1.3.7.7). Catalysed by light-independent protochlorophyllide reductase subunit L: RPB_3978; light-independent protochlorophyllide reductase subunit N: RPB_3981; light-independent protochlorophyllide reductase subunit B: RPB_3980.
- Chlorophyllide <=> Chlorophyll a. Chlorophyllide + Phytyl diphosphate <=> Chlorophyll a + Diphosphate (R06284, EC 2.5.1.62). Catalysed by chlorophyll/bacteriochlorophyll a synthase: RPB_3992.
- Chlorophyllide b <=> Chlorophyll b. Chlorophyllide b + Phytyl diphosphate <=> Chlorophyll b + Diphosphate (R09067, EC 2.5.1.62). Catalysed by chlorophyll/bacteriochlorophyll a synthase: RPB_3992.
- Chlorophyllide <=> 3-Vinylbacteriochlorophyllide a. Chlorophyllide + 2 Reduced ferredoxin + ATP + H2O + 2 H+ <=> 3-Vinylbacteriochlorophyllide a + 2 Oxidized ferredoxin + ADP + Orthophosphate (R09053, EC 1.3.7.15). Catalysed by 3,8-divinyl chlorophyllide a/chlorophyllide a reductase subunit X: RPB_4001; 3,8-divinyl chlorophyllide a/chlorophyllide a reductase subunit Y: RPB_4000; 3,8-divinyl chlorophyllide a/chlorophyllide a reductase subunit Z: RPB_3999.
- 3-Vinylbacteriochlorophyllide a <=> 3-Hydroxyethylbacteriochlorophyllide a. 3-Vinylbacteriochlorophyllide a + H2O <=> 3-Hydroxyethylbacteriochlorophyllide a (R09054, EC 4.2.1.165). Catalysed by 3-vinyl bacteriochlorophyllide hydratase: RPB_3982.
- 3-Hydroxyethylbacteriochlorophyllide a <=> Bacteriochlorophyllide a. 3-Hydroxyethylbacteriochlorophyllide a + NAD+ <=> Bacteriochlorophyllide a + NADH + H+ (R09055, EC 1.1.1.396). Catalysed by bacteriochlorophyllide a dehydrogenase: RPB_4002.
- Bacteriochlorophyllide a <=> Geranylgeranyl bacteriochlorophyllide a. Geranylgeranyl diphosphate + Bacteriochlorophyllide a <=> Geranylgeranyl bacteriochlorophyllide a + Diphosphate (R11514, EC 2.5.1.133). Catalysed by chlorophyll/bacteriochlorophyll a synthase: RPB_3992.
- Chlorophyllide <=> 3-Hydroxyethylchlorophyllide a. Chlorophyllide + H2O <=> 3-Hydroxyethylchlorophyllide a (R09059, EC 4.2.1.165). Catalysed by 3-vinyl bacteriochlorophyllide hydratase: RPB_3982.
- 3-Hydroxyethylchlorophyllide a <=> 3-Hydroxyethylbacteriochlorophyllide a. 3-Hydroxyethylchlorophyllide a + 2 Reduced ferredoxin + ATP + H2O + 2 H+ <=> 3-Hydroxyethylbacteriochlorophyllide a + 2 Oxidized ferredoxin + ADP + Orthophosphate (R09060, EC 1.3.7.15). Catalysed by 3,8-divinyl chlorophyllide a/chlorophyllide a reductase subunit X: RPB_4001; 3,8-divinyl chlorophyllide a/chlorophyllide a reductase subunit Y: RPB_4000; 3,8-divinyl chlorophyllide a/chlorophyllide a reductase subunit Z: RPB_3999.
- Diplopterol <=> Squalene. Squalene + H2O <=> Diplopterol (R07323, EC 4.2.1.129). Catalysed by squalene-hopene/tetraprenyl-beta-curcumene cyclase: RPB_1726.
- Bacteriochlorophyll a <=> Geranylgeranyl bacteriochlorophyllide a. Bacteriochlorophyll a + 3 NADP+ <=> Geranylgeranyl bacteriochlorophyllide a + 3 NADPH + 3 H+ (R11226, EC 1.3.1.111). Catalysed by geranylgeranyl diphosphate/geranylgeranyl-bacteriochlorophyllide a reductase: RPB_3990.
- UDP-glucose <=> D-Glucose 1-phosphate. UTP + D-Glucose 1-phosphate <=> Diphosphate + UDP-glucose (R00289, EC 2.7.7.9). Catalysed by UTP--glucose-1-phosphate uridylyltransferase: RPB_4535.
- Sucrose <=> D-Fructose. Sucrose + H2O <=> D-Fructose + D-Glucose (R00801, EC 3.2.1.20). Catalysed by alpha-glucosidase: RPB_0810.
- UDP-glucose <=> alpha,alpha'-Trehalose 6-phosphate. UDP-glucose + alpha-D-Glucose 6-phosphate <=> UDP + alpha,alpha'-Trehalose 6-phosphate (R02737, EC 2.4.1.15). Catalysed by trehalose 6-phosphate synthase: RPB_0917, RPB_1021.
- alpha,alpha'-Trehalose 6-phosphate <=> alpha,alpha-Trehalose. alpha,alpha'-Trehalose 6-phosphate + H2O <=> alpha,alpha-Trehalose + Orthophosphate (R02778, EC 3.1.3.12). Catalysed by trehalose 6-phosphate phosphatase: RPB_0916.
- Prephytoene diphosphate <=> all-trans-Phytoene + Diphosphate (R07270, EC 2.5.1.32). Catalysed by 15-cis-phytoene synthase: RPB_2729, RPB_4010.
- Enzyme N6-(dihydrolipoyl)lysine + NAD+ <=> Enzyme N6-(lipoyl)lysine + NADH + H+ (R07618, EC 1.8.1.4). Catalysed by dihydrolipoyl dehydrogenase: RPB_0274, RPB_2766.

Other genes on the map:
- RPB_4552: homospermidine synthase [K00808; EC 2.5.1.44]
- RPB_1099: pyruvate phosphate dikinase [K01006; EC 2.7.9.1]
- RPB_2649: phosphate:acyl-[acyl carrier protein] acyltransferase [K03621; EC 2.3.1.274]
- RPB_4477: conserved hypothetical protein [K24843]

Modules complete in this genome:
- Valine/isoleucine biosynthesis, pyruvate => valine / 2-oxobutanoate => isoleucine (M00019)
- Cysteine biosynthesis, serine => cysteine (M00021)
- Shikimate pathway, phosphoenolpyruvate + erythrose-4P => chorismate (M00022)
- Tryptophan biosynthesis, chorismate => tryptophan (M00023)
- Histidine biosynthesis, PRPP => histidine (M00026)
- Glyoxylate cycle (M00012)
- Threonine biosynthesis, aspartate => homoserine => threonine (M00018)
- Lycopene biosynthesis, geranylgeranyl-PP => lycopene (M00097)
- Trehalose biosynthesis, D-glucose-1P => trehalose (M00565)
- Leucine biosynthesis, 2-oxoisovalerate => 2-oxoisocaproate (M00432)
- Heme biosynthesis, animals and fungi, glycine => heme (M00868)
- dTDP-L-Rha biosynthesis, Glc-1P => dTDP-L-Rha (M00793)
- Spirilloxanthin biosynthesis, bacteria, lycopene => spirilloxanthin (M01039)
